Tryptophan metabolism - Helicobacter pylori SouthAfrica7
KEGG pathway hes00380
Organism: Helicobacter pylori SouthAfrica7 (Prokaryotes > Bacteria > Campylobacterota > Helicobacter)
Projected from a reference pathway through KEGG orthologs, so not all of it need apply to this organism.
Class: Metabolism > Amino acid metabolism

## Reactions
* 3-Hydroxyanthranilate => Cinnavalininate. 2 3-Hydroxyanthranilate + 4 Oxygen <=> Cinnavalininate + 2 Superoxide + 2 Hydrogen peroxide + 2 H+ (R02670, EC 1.11.1.6). Catalysed by catalase: HPSA_02340, HPSA_04245.
* (Indol-3-yl)acetamide => Indole-3-acetate. (Indol-3-yl)acetamide + H2O <=> Indole-3-acetate + Ammonia (R03096, EC 3.5.1.4). Catalysed by amidase: amiE (HPSA_01495).
* Acetoacetyl-CoA => Acetyl-CoA. 2 Acetyl-CoA <=> CoA + Acetoacetyl-CoA (R00238, EC 2.3.1.9). Catalysed by acetyl-CoA C-acetyltransferase: HPSA_03270.

## Compounds on the reference map, across all species
Acetyl-CoA; L-Tryptophan; Anthranilate; 2-Oxoadipate; L-Kynurenine; Indolepyruvate; Acetoacetyl-CoA; Tryptamine; Indole; Glutaryl-CoA; 3-Hydroxyanthranilate; Indole-3-acetaldehyde; 5-Hydroxy-L-tryptophan; Serotonin; Crotonoyl-CoA; Indole-3-acetate; Indole-3-ethanol; N-Acetylserotonin; 7,8-Dihydroxykynurenate; (S)-3-Hydroxybutanoyl-CoA; 7,8-Dihydro-7,8-dihydroxykynurenate; 4-(2-Aminophenyl)-2,4-dioxobutanoate; Melatonin; 4-Hydroxy-2-quinolinecarboxylic acid; 2-Aminophenol; 2-Aminophenoxazin-3-one; N-Acetylisatin; 2-Aminomuconate; N-Acetylindoxyl; Xanthurenic acid; (Indol-3-yl)acetamide; L-Formylkynurenine; 2,3-Dihydroxyindole; Indole-3-acetaldehyde oxime; 3-Indoleacetonitrile; 3-Hydroxy-L-kynurenine; (Indol-3-yl)glycolaldehyde; gamma-Oxalocrotonate; 2-Formylaminobenzaldehyde; Quinolinate; 2-Aminomuconate semialdehyde; 2-Amino-3-carboxymuconate semialdehyde; 5-Hydroxyindoleacetaldehyde; 5-Hydroxyindoleacetate; 3-Hydroxykynurenamine; 4,8-Dihydroxyquinoline; 5-Hydroxykynurenamine; 4,6-Dihydroxyquinoline; Cinnavalininate; 5-(3'-Carboxy-3'-oxopropenyl)-4,6-dihydroxypicolinate; Formyl-N-acetyl-5-methoxykynurenamine; 6-Hydroxymelatonin; 3-Methylindolepyruvate; 4-(2-Amino-3-hydroxyphenyl)-2,4-dioxobutanoate; 5-Hydroxyindolepyruvate; Formyl-5-hydroxykynurenamine; 5-Hydroxy-N-formylkynurenine; 5-Hydroxykynurenine; 4-(2-Amino-5-hydroxyphenyl)-2,4-dioxobutanoate; Formylanthranilate; 5-(2'-Formylethyl)-4,6-dihydroxypicolinate; 5-(2'-Carboxyethyl)-4,6-dihydroxypicolinate; 5-(3'-Carboxy-3'-oxopropyl)-4,6-dihydroxypicolinate; Indoxyl; 5-Methoxytryptamine; 5-Methoxyindoleacetate; 6-Hydroxykynurenate; 8-Methoxykynurenate; 3-Methoxyanthranilate; 5-Hydroxyindoleacetylglycine; 3-Methyldioxyindole; 2-Formaminobenzoylacetate; Glucobrassicin; N-Methylserotonin; N-Methyltryptamine; Skatole; Picolinic acid; Indolylmethylthiohydroximate; Indolylmethyl-desulfoglucosinolate; S-(Indolylmethylthiohydroximoyl)-L-cysteine; N-Hydroxyl-tryptamine; (R)-(Indol-3-yl)lactate; 2-Oxoindole-3-acetate; Didemethylasterriquinone D

## Related pathways
* Glycolysis / Gluconeogenesis; Benzoate degradation; Phenylalanine, tyrosine and tryptophan biosynthesis; Aminobenzoate degradation; Nicotinate and nicotinamide metabolism
